Transport, Outer Membrane Porin in an organism or community that the file does not name
Subsystem of E. coli iJR904 (bioasp/meneco-pp), a genome-scale metabolic model of an organism or community that the file does not name. It holds 217 reactions.
The model file names no subsystems; reactions are grouped by the subsystem or pathway that their identifiers have in BiGG, VMH, KEGG or MetaCyc, so a group may be only a fragment of its pathway.

1. (R)-Propane-1,2-diol transport via diffusion (extracellular to periplasm) (12PPDRtex)
   (R)-Propane-1,2-diol [extraorganism] <-> (R)-Propane-1,2-diol [periplasm]

2. (S)-Propane-1,2-diol transport via diffusion (extracellular to periplasm) (12PPDStex)
   (S)-Propane-1,2-diol [extraorganism] <-> (S)-Propane-1,2-diol [periplasm]

3. 23cCMP transport via diffusion (extracellular to periplasm) (23CCMPtex)
   2',3'-Cyclic CMP [extraorganism] <-> 2',3'-Cyclic CMP [periplasm]

4. 23cGMP transport via diffusion (extracellular to periplasm) (23CGMPtex)
   2',3'-Cyclic GMP [extraorganism] <-> 2',3'-Cyclic GMP [periplasm]

5. 23cUMP transport via diffusion (extracellular to periplasm) (23CUMPtex)
   2',3'-Cyclic UMP [extraorganism] <-> 2',3'-Cyclic UMP [periplasm]

6. 2,3-diaminopropionate transport via diffusion (23DAPPAtex)
   2,3-diaminopropionate [extraorganism] <-> 2,3-diaminopropionate [periplasm]

7. Meso-2,6-Diaminoheptanedioate transport via diffusion (extracellular to periplasm) (26DAHtex)
   Meso-2,6-Diaminoheptanedioate [extraorganism] <-> Meso-2,6-Diaminoheptanedioate [periplasm]

8. Dihydroxyphenylacetaldehyde transport via diffusion (extracellular to periplasm) (34dhpactex)
   3,4-Dihydroxyphenylacetaldehyde [extraorganism] <-> 3,4-Dihydroxyphenylacetaldehyde [periplasm]

9. 3CMP transport via diffusion (extracellular to periplasm) (3CMPtex)
   3 CMP C9H12N3O8P [extraorganism] <-> 3 CMP C9H12N3O8P [periplasm]

10. 3GMP transport via diffusion (extracellular to periplasm) (3GMPtex)
   Guanosine 3 phosphate C10H12N5O8P [extraorganism] <-> Guanosine 3 phosphate C10H12N5O8P [periplasm]

11. 3-hydroxypropionate transport via diffusion (extracellular to periplasm) (3HPPtex)
   3-Hydroxypropanoate [extraorganism] <-> 3-Hydroxypropanoate [periplasm]

12. LalaDgluMdap (tripeptide) transport via diffusion (extracellular to periplasm) (3PEPTtex)
   L-alanine-D-glutamate-meso-2,6-diaminoheptanedioate [extraorganism] <-> L-alanine-D-glutamate-meso-2,6-diaminoheptanedioate [periplasm]

13. 3UMP transport via diffusion (extracellular to periplasm) (3UMPtex)
   3 UMP C9H11N2O9P [extraorganism] <-> 3 UMP C9H11N2O9P [periplasm]

14. LalaDgluMdapDala (pentapeptide) transport via diffusion (extracellular to periplasm) (4PEPTtex)
   L-alanine-D-glutamate-meso-2,6-diaminoheptanedioate-D-alanine [extraorganism] <-> L-alanine-D-glutamate-meso-2,6-diaminoheptanedioate-D-alanine [periplasm]

15. 5-Dehydro-D-gluconate transport via diffusion (extracellular to periplasm) (5DGLCNtex)
   5-Dehydro-D-gluconate [extraorganism] <-> 5-Dehydro-D-gluconate [periplasm]

16. 5-Methylthio-D-ribose transport via proton diffusion (extracellular to periplasm) (5MTRtex)
   5-Methylthio-D-ribose [extraorganism] <-> 5-Methylthio-D-ribose [periplasm]

17. 4-aminobutyrate transport via diffusion (extracellular to periplasm) (ABUTtex)
   4-Aminobutanoate [extraorganism] <-> 4-Aminobutanoate [periplasm]

18. Acetoacetate transport via diffusion (extracellular to periplasm) (ACACtex)
   Acetoacetate [extraorganism] <-> Acetoacetate [periplasm]

19. Acetaldehyde transport via diffusion (extracellular to periplasm) (ACALDtex)
   Acetaldehyde [extraorganism] <-> Acetaldehyde [periplasm]

20. N-acetyl-D-galactosamine 1-phosphate transport via diffusion (extracellular to periplasm) (ACGAL1Ptex)
   N-Acetyl-D-galactosamine 1-phosphate [extraorganism] <-> N-Acetyl-D-galactosamine 1-phosphate [periplasm]

21. N-acetyl-D-galactosamine transport via diffusion (extracellular to periplasm) (ACGALtex)
   N-Acetyl-D-galactosamine [extraorganism] <-> N-Acetyl-D-galactosamine [periplasm]

22. N-acetyl-D-glucosamine 1-phosphate transport via diffusion (extracellular to periplasm) (ACGAM1Ptex)
   N-Acetyl-D-glucosamine 1-phosphate [extraorganism] <-> N-Acetyl-D-glucosamine 1-phosphate [periplasm]

23. N-Acetyl-D-glucosamine transport via diffusion (extracellular to periplasm) (ACGAtex)
   N-Acetyl-D-glucosamine [extraorganism] <-> N-Acetyl-D-glucosamine [periplasm]

24. N-acetyl-D-mannosamine transport via diffusion (extracellular to periplasm) (ACMANAtex)
   N-Acetyl-D-mannosamine [extraorganism] <-> N-Acetyl-D-mannosamine [periplasm]

25. N-acetylmuramate transport via diffusion (extracellular to periplasm) (ACMUMtex)
   N-Acetylmuramate [extraorganism] -> N-Acetylmuramate [periplasm]

26. O-Acetyl-L-serine transport via diffusion (extracellular to periplasm) (ACSERtex)
   O-Acetyl-L-serine [extraorganism] <-> O-Acetyl-L-serine [periplasm]

27. Acetate transport via diffusion (extracellular to periplasm) (ACtex)
   Acetate [extraorganism] <-> Acetate [periplasm]

28. Adenine transport via diffusion (extracellular to periplasm) (ADEtex)
   Adenine [extraorganism] <-> Adenine [periplasm]

29. Agmatine transport via diffusion (extracellular to periplasm) (AGMtex)
   Agmatine [extraorganism] <-> Agmatine [periplasm]

30. Alpha-ketoglutarate transport via diffusion (extracellular to periplasm) (AKGtex)
   2-Oxoglutarate [extraorganism] <-> 2-Oxoglutarate [periplasm]

31. D-alanyl-D-alanine (DalaDala) transport via diffusion (extracellular to periplasm) (ALAALAtex)
   D-Alanyl-D-alanine [extraorganism] <-> D-Alanyl-D-alanine [periplasm]

32. L-alanine transport via diffusion (extracellular to periplasm) (ALAtex)
   ala-L [extraorganism] <-> ala-L [periplasm]

33. Allose transport via diffusion (extracellular to periplasm) (ALLtex)
   all-D [extraorganism] <-> all-D [periplasm]

34. AMP transport via diffusion (extracellular to periplasm) (AMPtex)
   AMP C10H12N5O7P [extraorganism] <-> AMP C10H12N5O7P [periplasm]

35. GlcNAc-anhMurNAc transport via diffusion (extracellular to periplasm) (ANHGMtex)
   N-Acetyl-D-glucosamine(anhydrous)N-Acetylmuramic acid [extraorganism] <-> N-Acetyl-D-glucosamine(anhydrous)N-Acetylmuramic acid [periplasm]

36. Arbutin transport via diffusion (extracellular to periplasm) (ARBTtex)
   Arbutin C12H16O7 [extraorganism] -> Arbutin C12H16O7 [periplasm]

37. L-arabinose transport via diffusion (extracellular to periplasm) (ARBtex)
   arab-L [extraorganism] <-> arab-L [periplasm]

38. L-arginine transport via diffusion (extracellular to periplasm) (ARGtex)
   arg-L [extraorganism] <-> arg-L [periplasm]

39. L-ascorbate transport via diffusion (extracellular to periplasm) (ASCBtex)
   ascb-L [extraorganism] <-> ascb-L [periplasm]

40. Arsenite transport via diffusion (extracellular to periplasm) (ASO3tex)
   Arsenite [extraorganism] <-> Arsenite [periplasm]

41. L-aspartate transport via diffusion (extracellular to periplasm) (ASPtex)
   asp-L [extraorganism] <-> asp-L [periplasm]

42. Beta-alanine transport via diffusion (extracellular to periplasm) (BALAtex)
   ala-B [extraorganism] <-> ala-B [periplasm]

43. Biotin transport via diffusion (extracellular to periplasm) (BTNtex)
   Biotin [extraorganism] <-> Biotin [periplasm]

44. Butanesulfonate transport via diffusion (extracellular to periplasm) (BUTSO3tex)
   Butanesulfonate [extraorganism] <-> Butanesulfonate [periplasm]

45. Calcium (Ca+2) transport via diffusion (extracellular to periplasm) (CA2tex), EC 3.6.3.8
   Calcium [extraorganism] <-> Calcium [periplasm]

46. Cadmium (Cd+2) transport via diffusion (extracellular to periplasm) (CD2tex)
   Cadmium [extraorganism] <-> Cadmium [periplasm]

47. Choline transport via diffusion (extracellular to periplasm) (CHLtex)
   Choline C5H14NO [extraorganism] <-> Choline C5H14NO [periplasm]

48. Citrate transport via diffusion (extracellular to periplasm) (CITtex)
   Citrate [extraorganism] <-> Citrate [periplasm]

49. Chloride (Cl-1) transport via diffusion (extracellular to periplasm) (CLtex)
   Chloride [extraorganism] <-> Chloride [periplasm]

50. CMP transport via diffusion (extracellular to periplasm) (CMPtex)
   CMP C9H12N3O8P [extraorganism] <-> CMP C9H12N3O8P [periplasm]

51. Chloramphenicol transport via diffusion (extracellular to periplasm) (CMtex)
   Chloramphenicol [extraorganism] <-> Chloramphenicol [periplasm]

52. CO2 transport via diffusion (extracellular to periplasm) (CO2tex)
   CO2 [extraorganism] <-> CO2 [periplasm]

53. Cobalt (Co+2) transport via diffusion (extracellular to periplasm) (COBALT2tex)
   Co2+ [extraorganism] <-> Co2+ [periplasm]

54. L-carnitine transport via diffusion (extracellular to periplasm) (CRNtex)
   L-Carnitine [extraorganism] <-> L-Carnitine [periplasm]

55. Copper (Cu+2) transport via diffusion (extracellular to periplasm) (CU2tex)
   Copper [extraorganism] <-> Copper [periplasm]

56. Copper (Cu+1) transport via diffusion (extracellular to periplasm) (CUtex)
   Cu+ [extraorganism] <-> Cu+ [periplasm]

57. Cyanide transport via diffusion (extracellular to periplasm) (CYANtex)
   Hydrogen cyanide [extraorganism] <-> Hydrogen cyanide [periplasm]

58. D-cysteine transport via diffusion (extracellular to periplasm) (CYSDtex)
   cys-D [extraorganism] <-> cys-D [periplasm]

59. L-cysteine transport via diffusion (extracellular to periplasm) (CYStex)
   cys-L [extraorganism] <-> cys-L [periplasm]

60. 1,5-Diaminopentane transport via diffusion (extracellular to periplasm) (DAPtex)
   1,5-Diaminopentane [extraorganism] <-> 1,5-Diaminopentane [periplasm]

61. Decanoate transport via diffusion (extracellular to periplasm) (DCAtex)
   Decanoate (n-C10:0) [extraorganism] <-> Decanoate (n-C10:0) [periplasm]

62. DCMP transport via diffusion (extracellular to periplasm) (DCMPtex)
   DCMP C9H12N3O7P [extraorganism] <-> DCMP C9H12N3O7P [periplasm]

63. 2-dehydro-3-deoxy-D-gluconate transport via diffusion (extracellular to periplasm) (DDGLCNtex)
   2-Dehydro-3-deoxy-D-gluconate [extraorganism] <-> 2-Dehydro-3-deoxy-D-gluconate [periplasm]

64. DGMP transport via diffusion (extracellular to periplasm) (DGMPtex)
   DGMP C10H12N5O7P [extraorganism] <-> DGMP C10H12N5O7P [periplasm]

65. Deoxyguanosine transport via diffusion (extracellular to periplasm) (DGSNtex)
   Deoxyguanosine [extraorganism] <-> Deoxyguanosine [periplasm]

66. Dihydroxyacetone transport via diffusion (extracellular to periplasm) (DHAtex)
   Dihydroxyacetone [extraorganism] <-> Dihydroxyacetone [periplasm]

67. DIMP transport via diffusion (extracellular to periplasm) (DIMPtex)
   DIMP C10H12N4O7P [extraorganism] <-> DIMP C10H12N4O7P [periplasm]

68. Deoxyinosine transport via diffusion (extracellular to periplasm) (DINStex)
   Deoxyinosine [extraorganism] <-> Deoxyinosine [periplasm]

69. Dimethyl sulfoxide transport via diffusion (extracellular to periplasm) (DMSOtex)
   Dimethyl sulfoxide [extraorganism] <-> Dimethyl sulfoxide [periplasm]

70. Dopamine transport via diffusion (extracellular to periplasm) (DOPAtex)
   Dopamine [extraorganism] <-> Dopamine [periplasm]

71. DUMP transport via diffusion (extracellular to periplasm) (DUMPtex)
   DUMP C9H11N2O8P [extraorganism] <-> DUMP C9H11N2O8P [periplasm]

72. Ethanolamine transport via diffusion (extracellular) (ETHAtex)
   Ethanolamine [extraorganism] <-> Ethanolamine [periplasm]

73. Ethanol transport via diffusion (extracellular to periplasm) (ETOHtex)
   Ethanol [extraorganism] <-> Ethanol [periplasm]

74. Fructose 6-phosphate transport via diffusion (extracellular to periplasm) (F6Ptex)
   D-Fructose 6-phosphate [extraorganism] <-> D-Fructose 6-phosphate [periplasm]

75. Formaldehyde transport via diffusion (extracellular to periplasm) (FALDtex)
   Formaldehyde [extraorganism] <-> Formaldehyde [periplasm]

76. Iron (II) transport via diffusion (extracellular to periplasm) (FE2tex)
   Fe2+ [extraorganism] <-> Fe2+ [periplasm]

77. Iron (III) transport via diffusion (extracellular to periplasm) (FE3tex)
   Iron (Fe3+) [extraorganism] <-> Iron (Fe3+) [periplasm]

78. Formate transport via diffusion (extracellular to periplasm) (FORtex)
   Formate [extraorganism] <-> Formate [periplasm]

79. Fructoselysine transporter via diffusion (extracellular) (FRULYStex)
   Fructoselysine [extraorganism] <-> Fructoselysine [periplasm]

80. D-fructuronate transport via diffusion (extracellular) (FRUURtex)
   D-Fructuronate [extraorganism] <-> D-Fructuronate [periplasm]

81. D-fructose transport via diffusion (extracellular to periplasm) (FRUtex)
   D-Fructose [extraorganism] <-> D-Fructose [periplasm]

82. L-fucose transport via diffusion (extracellular to periplasm) (FUCtex)
   fuc-L [extraorganism] <-> fuc-L [periplasm]

83. Fumarate transport via diffusion (extracellular to periplasm) (FUMtex)
   Fumarate [extraorganism] <-> Fumarate [periplasm]

84. Fusidic acid transport via diffusion (extracellular to periplasm) (FUSAtex)
   Fusidic acid [extraorganism] <-> Fusidic acid [periplasm]

85. D-glucose 1-phosphate transport via diffusion (G1Ptex)
   D-Glucose 1-phosphate [extraorganism] <-> D-Glucose 1-phosphate [periplasm]

86. Glycero-3-phosphocholine transport via diffusion (extracellular to periplasm) (G3PCtex)
   Sn-Glycero-3-phosphocholine [extraorganism] <-> Sn-Glycero-3-phosphocholine [periplasm]

87. Glycerophoglycerol transport via diffusion (extracellular to periplasm) (G3PGtex)
   Glycerophosphoglycerol [extraorganism] <-> Glycerophosphoglycerol [periplasm]

88. Glycero-3-phospho-1-inositol transport via diffusion (extracellular to periplasm) (G3PItex)
   Sn-Glycero-3-phospho-1-inositol [extraorganism] <-> Sn-Glycero-3-phospho-1-inositol [periplasm]

89. Glycerophosphserine transport via diffusion (extracellular to periplasm) (G3PStex)
   Glycerophosphoserine [extraorganism] <-> Glycerophosphoserine [periplasm]

90. Glucose 6-phosphate transport via diffusion (extracellular to periplasm) (G6Ptex)
   D-Glucose 6-phosphate [extraorganism] <-> D-Glucose 6-phosphate [periplasm]

91. D-galactose 1-phosphate transport via diffusion (extracellular to periplasm) (GAL1Ptex)
   Alpha-D-Galactose 1-phosphate [extraorganism] <-> Alpha-D-Galactose 1-phosphate [periplasm]

92. Beta D-galactose transport via diffusion (extracellular to periplasm) (GALBDtex)
   gal-bD [extraorganism] <-> gal-bD [periplasm]

93. L-galactonate transport via diffusion (extracellular to periplasm) (GALCTNLtex)
   galctn-L [extraorganism] <-> galctn-L [periplasm]

94. D-galactonate transport via diffusion (extracellular to periplasm) (GALCTNtex)
   galctn-D [extraorganism] <-> galctn-D [periplasm]

95. D-galactarte transport via diffusion (extracellular to periplasm) (GALCTtex)
   galct-D [extraorganism] <-> galct-D [periplasm]

96. Galactitol transport via diffusion (extracellular to periplasm) (GALTtex)
   Galactitol [extraorganism] <-> Galactitol [periplasm]

97. D-galacturonate transport via diffusion (extracellular to periplasm) (GALURtex)
   D-Galacturonate [extraorganism] <-> D-Galacturonate [periplasm]

98. D-glucosamine 6-phosphate transport via diffusion (extracellular to periplasm) (GAMAN6Ptex)
   D-Glucosamine 6-phosphate [extraorganism] <-> D-Glucosamine 6-phosphate [periplasm]

99. D-glucosamine transport via diffusion (extracellular to periplasm) (GAMtex)
   D-Glucosamine [extraorganism] <-> D-Glucosamine [periplasm]

100. Gamma-butyrobetaine transport via diffusion (extracellular to periplasm) (GBBTNtex)
   Gamma-butyrobetaine [extraorganism] <-> Gamma-butyrobetaine [periplasm]

101. GDP transport via diffusion (extracellular to periplasm) (GDPtex)
   GDP C10H12N5O11P2 [extraorganism] <-> GDP C10H12N5O11P2 [periplasm]

102. D-gluconate transport via diffusion (extracellular to periplasm) (GLCNtex)
   D-Gluconate [extraorganism] <-> D-Gluconate [periplasm]

103. D-glucarate transport via diffusion (extracellular to periplasm) (GLCRtex)
   D-Glucarate [extraorganism] <-> D-Glucarate [periplasm]

104. D-glucuronate 1-phosphate transport via diffusion (extracellular to periplasm) (GLCUR1Ptex)
   D-Glucuronate 1-phosphate [extraorganism] <-> D-Glucuronate 1-phosphate [periplasm]

105. L-glutamine transport via diffusion (extracellular to periplasm) (GLNtex)
   gln-L [extraorganism] <-> gln-L [periplasm]

106. L-glutamate transport via diffusion (extracellular to periplasm) (GLUtex)
   glu-L [extraorganism] <-> glu-L [periplasm]

107. Glyceraldehyde transport via diffusion (extracellular to periplasm) (GLYALDtex)
   D-Glyceraldehyde [extraorganism] <-> D-Glyceraldehyde [periplasm]

108. Glycine betaine transport via diffusion (extracellular to periplasm) (GLYBtex)
   Glycine betaine [extraorganism] <-> Glycine betaine [periplasm]

109. Glycerol-2-phosphate transport via diffusion (extracellular to periplasm) (GLYC2Ptex)
   Glycerol 2-phosphate [extraorganism] <-> Glycerol 2-phosphate [periplasm]

110. Glycerol-3-phosphate transport via diffusion (extracellular to periplasm) (GLYC3Ptex)
   Glycerol 3-phosphate [extraorganism] <-> Glycerol 3-phosphate [periplasm]

111. D-glycerate transport via diffusion (extracellular to periplasm) (GLYCAtex)
   (R)-Glycerate [extraorganism] <-> (R)-Glycerate [periplasm]

112. Glycolate transport via diffusion (extracellular to periplasm) (GLYCLTtex)
   Glycolate C2H3O3 [extraorganism] <-> Glycolate C2H3O3 [periplasm]

113. Glycerol transport via diffusion (extracellular to periplasm) (GLYCtex)
   Glycerol [extraorganism] <-> Glycerol [periplasm]

114. GMP transport via diffusion (extracellular to periplasm) (GMPtex)
   GMP C10H12N5O8P [extraorganism] <-> GMP C10H12N5O8P [periplasm]

115. Guanosine transport via diffusion (extracellular to periplasm) (GSNtex)
   Guanosine [extraorganism] <-> Guanosine [periplasm]

116. Glutathione (ox) transport via diffusion (extracellular to periplasm) (GTHOXtex)
   Oxidized glutathione [extraorganism] <-> Oxidized glutathione [periplasm]

117. Glutathione transport via diffusion (extracellular to periplasm) (GTHRDtex)
   Reduced glutathione [extraorganism] <-> Reduced glutathione [periplasm]

118. GTP transport via diffusion (extracellular to periplasm) (GTPtex)
   GTP C10H12N5O14P3 [extraorganism] <-> GTP C10H12N5O14P3 [periplasm]

119. Hydrogen peroxide transport via diffusion (external) (H2O2tex)
   Hydrogen peroxide [extraorganism] <-> Hydrogen peroxide [periplasm]

120. H2O transport via diffusion (extracellular to periplasm) (H2Otex)
   H2O [extraorganism] <-> H2O [periplasm]

121. H2s transport via diffusion (extracellular to periplasm) (H2Stex)
   Hydrogen sulfide [extraorganism] <-> Hydrogen sulfide [periplasm]

122. 3-hydroxycinnamic acid transport via diffusion (extracellular to periplasm) (HCINNMtex)
   3-hydroxycinnamic acid [extraorganism] <-> 3-hydroxycinnamic acid [periplasm]

123. Mercury (Hg+2) transport via diffusion (extracellular to periplasm) (HG2tex)
   Mercury charged 2 Hg [extraorganism] <-> Mercury charged 2 Hg [periplasm]

124. L-histidine transport via diffusion (extracellular to periplasm) (HIStex)
   his-L [extraorganism] <-> his-L [periplasm]

125. Hexanoate transport via diffusion (extracellular to periplasm) (HXAtex)
   Hexanoate (n-C6:0) [extraorganism] <-> Hexanoate (n-C6:0) [periplasm]

126. Hypoxanthine transport via diffusion (extracellular to periplasm) (HYXNtex)
   Hypoxanthine [extraorganism] <-> Hypoxanthine [periplasm]

127. L-idonate transport via diffusion (extracellular to periplasm) (IDONtex)
   idon-L [extraorganism] <-> idon-L [periplasm]

128. L-isoleucine transport via diffusion (extracellular to periplasm) (ILEtex)
   ile-L [extraorganism] <-> ile-L [periplasm]

129. IMP transport via diffusion (extracellular to periplasm) (IMPtex)
   IMP C10H11N4O8P [extraorganism] <-> IMP C10H11N4O8P [periplasm]

130. Inositol transport via diffusion (extracellular to periplasm) (INSTtex)
   Myo-Inositol [extraorganism] <-> Myo-Inositol [periplasm]

131. Isethionate transport via diffusion (extracellular to periplasm) (ISETACtex)
   Isethionic acid [extraorganism] <-> Isethionic acid [periplasm]

132. Potassium transport via diffusion (extracellular to periplasm) (Ktex)
   Potassium [extraorganism] <-> Potassium [periplasm]

133. L-alanyl-D-glutamate transport via diffusion (extracellular to periplasm) (LALADGLUtex)
   L-alanine-D-glutamate [extraorganism] <-> L-alanine-D-glutamate [periplasm]

134. L-alanyl-L-glutamate transport via diffusion (extracellular to periplasm) (LALALGLUtex)
   L-alanine-L-glutamate [extraorganism] <-> L-alanine-L-glutamate [periplasm]

135. Lactose transport via diffusion (extracellular to periplasm) (LCTStex)
   Lactose C12H22O11 [extraorganism] <-> Lactose C12H22O11 [periplasm]

136. L-leucine transport via diffusion (extracellular to periplasm) (LEUtex)
   leu-L [extraorganism] <-> leu-L [periplasm]

137. Lipoate transport via diffusion (extracellular to periplasm) (LIPOtex)
   Lipoate [extraorganism] <-> Lipoate [periplasm]

138. L-lysine transport via diffusion (extracellular to periplasm) (LYStex)
   lys-L [extraorganism] <-> lys-L [periplasm]

139. D-Malate transport via diffusion (extracellular to periplasm) (MALDtex)
   mal-D [extraorganism] <-> mal-D [periplasm]

140. Malate transport via diffusion (extracellular to periplasm) (MALtex)
   mal-L [extraorganism] <-> mal-L [periplasm]

141. Mannose 6-phosphate transport via diffusion (extracellular to periplasm) (MAN6Ptex)
   D-Mannose 6-phosphate [extraorganism] <-> D-Mannose 6-phosphate [periplasm]

142. 2-O-alpha-mannosyl-D-glycerate transport via diffusion (extracellular to periplasm) (MANGLYCtex)
   2(alpha-D-Mannosyl)-D-glycerate [extraorganism] <-> 2(alpha-D-Mannosyl)-D-glycerate [periplasm]

143. D-mannose transport via diffusion (extracellular to periplasm) (MANtex)
   D-Mannose [extraorganism] <-> D-Mannose [periplasm]

144. Melibiose transport via diffusion (extracellular to periplasm) (MELIBtex)
   Melibiose C12H22O11 [extraorganism] <-> Melibiose C12H22O11 [periplasm]

145. Methanol transport via diffusion (extracellular to periplasm) (MEOHtex)
   Methanol [extraorganism] <-> Methanol [periplasm]

146. D-methionine transport via diffusion (extracellular to periplasm) (METDtex)
   met-D [extraorganism] <-> met-D [periplasm]

147. L-methionine S-oxide diffusion (extracellular) (METSOX1tex)
   metsox-S-L [extraorganism] <-> metsox-S-L [periplasm]

148. L-methionine R-oxide diffusion (extracellular) (METSOX2tex)
   metsox-R-L [extraorganism] <-> metsox-R-L [periplasm]

149. L-methionine transport via diffusion (extracellular to periplasm) (METtex)
   met-L [extraorganism] <-> met-L [periplasm]

150. Magnesium (Mg+2) transport via diffusion (extracellular to periplasm) (MG2tex)
   Magnesium [extraorganism] <-> Magnesium [periplasm]

151. S-methyl-L-methionine transport via diffusion (extracellular to periplasm) (MMETtex)
   S-Methyl-L-methionine [extraorganism] <-> S-Methyl-L-methionine [periplasm]

152. Mannitol transport via diffusion (extracellular to periplasm) (MNLtex)
   D-Mannitol [extraorganism] <-> D-Mannitol [periplasm]

153. Molybdate transport via diffusion (extracellular to periplasm) (MOBDtex)
   Molybdate [extraorganism] <-> Molybdate [periplasm]

154. Methanesulfonate transport via diffusion (extracellular to periplasm) (MSO3tex)
   Methanesulfonate [extraorganism] <-> Methanesulfonate [periplasm]

155. Nitrious oxide transport via diffusion (extracellular to periplasm) (N2Otex)
   Nitrous oxide [extraorganism] <-> Nitrous oxide [periplasm]

156. Nicotinic acid transport via diffusion (extracellular to periplasm) (NACtex)
   Nicotinate [extraorganism] <-> Nicotinate [periplasm]

157. Sodium transport via diffusion (extracellular to periplasm) (NAtex)
   Sodium [extraorganism] <-> Sodium [periplasm]

158. Ammonia transport via diffusion (extracellular to periplasm) (NH4tex)
   Ammonium [extraorganism] <-> Ammonium [periplasm]

159. Nickel transport via diffusion (extracellular to periplasm) (NI2tex)
   Nickel [extraorganism] <-> Nickel [periplasm]

160. NMN transport via diffusion (extracellular to periplasm) (NMNtex)
   NMN C11H14N2O8P [extraorganism] <-> NMN C11H14N2O8P [periplasm]

161. Nitrate transport via diffusion (extracellular to periplasm) (NO3tex)
   Nitrate [extraorganism] <-> Nitrate [periplasm]

162. Nitric oxide transport via diffusion (extracellular to periplasm) (NOtex)
   Nitric oxide [extraorganism] <-> Nitric oxide [periplasm]

163. Superoxide anion transport via diffusion (extracellular to periplasm) (O2Stex)
   Superoxide anion [extraorganism] <-> Superoxide anion [periplasm]

164. Oxygen transport via diffusion (extracellular to periplasm) (O2tex)
   O2 [extraorganism] <-> O2 [periplasm]

165. Octanoate transport via diffusion (extracellular to periplasm) (OCTAtex)
   Octanoate (n-C8:0) [extraorganism] <-> Octanoate (n-C8:0) [periplasm]

166. Ornithine transport via diffusion (extracellular to periplasm) (ORNtex)
   Ornithine [extraorganism] <-> Ornithine [periplasm]

167. Orotate transport via diffusion (extracellular to periplasm) (OROTtex)
   Orotate C5H3N2O4 [extraorganism] <-> Orotate C5H3N2O4 [periplasm]

168. Phenethylamine transport via diffusion (extracellular to periplasm) (PEAMNtex)
   Phenethylamine [extraorganism] <-> Phenethylamine [periplasm]

169. Phosphate transport via diffusion (extracellular to periplasm) (PItex)
   Phosphate [extraorganism] <-> Phosphate [periplasm]

170. Pantothenate transport via diffusion (extracellular to periplasm) (PNTOtex)
   (R)-Pantothenate [extraorganism] <-> (R)-Pantothenate [periplasm]

171. Propanal transport via diffusion (extracellular to periplasm) (PPALtex)
   Propanal [extraorganism] <-> Propanal [periplasm]

172. Propionate transport via diffusion (PPAtex)
   Propionate (n-C3:0) [extraorganism] <-> Propionate (n-C3:0) [periplasm]

173. Phosphonate transport via diffusion (extracellular to periplasm) (PPTtex)
   Phosphonate [extraorganism] <-> Phosphonate [periplasm]

174. Psicoselysine transporter via diffusion (extracellular) (PSCLYStex)
   Psicoselysine [extraorganism] <-> Psicoselysine [periplasm]

175. Putrescine transport via diffusion (extracellular to periplasm) (PTRCtex)
   Putrescine [extraorganism] <-> Putrescine [periplasm]

176. Pyridoxine transport via diffusion (extracellular) (PYDXNtex)
   Pyridoxine [extraorganism] <-> Pyridoxine [periplasm]

177. Pyridoxal transport via diffusion (extracellular) (PYDXtex)
   Pyridoxal [extraorganism] <-> Pyridoxal [periplasm]

178. Quinate transport via diffusion (extracellular to periplasm) (QUIN2tex)
   Quinate [extraorganism] <-> Quinate [periplasm]

179. Ribose 5-phosphate transport via diffusion (extracellular to periplasm) (R5Ptex)
   Alpha-D-Ribose 5-phosphate [extraorganism] <-> Alpha-D-Ribose 5-phosphate [periplasm]

180. Ribose transport via diffusion (extracellular to periplasm) (RIBtex)
   rib-D [extraorganism] <-> rib-D [periplasm]

181. Selenate transport via diffusion (extracellular to periplasm) (SELtex)
   Selenate [extraorganism] <-> Selenate [periplasm]

182. Shikimate transport via diffusion (extracellular to periplasm) (SKMtex)
   Shikimate [extraorganism] <-> Shikimate [periplasm]

183. Selenite transport via diffusion (extracellular to periplasm) (SLNTtex)
   Selenite [extraorganism] <-> Selenite [periplasm]

184. SO2 transport via diffusion (extracellular to periplasm) (SO2tex)
   Sulfur dioxide [extraorganism] <-> Sulfur dioxide [periplasm]

185. Sulfite transport via diffusion (extracellular to periplasm) (SO3tex)
   Sulfite [extraorganism] <-> Sulfite [periplasm]

186. Sulfate transport via diffusion (extracellular to periplasm) (SO4tex)
   Sulfate [extraorganism] <-> Sulfate [periplasm]

187. Spermidine transport via diffusion (extracellular to periplasm) (SPMDtex)
   Spermidine [extraorganism] <-> Spermidine [periplasm]

188. Succinate transport via diffusion (extracellular to periplasm) (SUCCtex)
   Succinate [extraorganism] <-> Succinate [periplasm]

189. Sucrose transport transport via diffusion (extracellular to periplasm) (SUCRtex)
   Sucrose C12H22O11 [extraorganism] <-> Sucrose C12H22O11 [periplasm]

190. Sulfoaceate transport via diffusion (extracellular to periplasm) (SULFACtex)
   Sulfoacetate [extraorganism] <-> Sulfoacetate [periplasm]

191. D-tartrate transport via diffusion (extracellular to periplasm) (TARTRDtex)
   tartr-D [extraorganism] <-> tartr-D [periplasm]

192. Tartrate transport via diffusion (extracellular to periplasm) (TARTRtex)
   tartr-L [extraorganism] <-> tartr-L [periplasm]

193. Taurine transport via diffusion (extracellular to periplasm) (TAURtex)
   Taurine C2H7NO3S [extraorganism] <-> Taurine C2H7NO3S [periplasm]

194. Thymidine transport via diffusion (extracellular to periplasm) (THMDtex)
   Thymidine C10H14N2O5 [extraorganism] <-> Thymidine C10H14N2O5 [periplasm]

195. Thiamine transport via diffusion (extracellular to periplasm) (THMtex)
   Thiamin [extraorganism] <-> Thiamin [periplasm]

196. Phospho-L-threonine transport via diffusion (extracellular to periplasm) (THRPtex)
   L-Threonine O-3-phosphate [extraorganism] <-> L-Threonine O-3-phosphate [periplasm]

197. L-threonine transport via diffusion (extracellular to periplasm) (THRtex)
   thr-L [extraorganism] <-> thr-L [periplasm]

198. Thymine transport via diffusion (extracellular to periplasm) (THYMtex)
   Thymine C5H6N2O2 [extraorganism] <-> Thymine C5H6N2O2 [periplasm]

199. Trimethylamine transport via diffusion (extracellular to periplasm) (TMAtex)
   Trimethylamine [extraorganism] <-> Trimethylamine [periplasm]

200. L-tryptophan transport via diffusion (extracellular to periplasm) (TRPtex)
   trp-L [extraorganism] <-> trp-L [periplasm]

201. Thiosulfate transport via diffusion (extracellular to periplasm) (TSULtex)
   Thiosulfate [extraorganism] <-> Thiosulfate [periplasm]

202. Tetracycline transport via diffusion (extracellular to periplasm) (TTRCYCtex)
   Tetracycline [extraorganism] <-> Tetracycline [periplasm]

203. Tungstate transport via diffusion (extracellular to periplasm) (TUNGStex)
   Tungstate [extraorganism] <-> Tungstate [periplasm]

204. Tyramine transport via diffusion (extracellular to periplasm) (TYMtex)
   Tyramine [extraorganism] <-> Tyramine [periplasm]

205. UDP-N-acetyl-D-glucosamine transport via diffusion (extracellular to periplasm) (UACGAMtex)
   UDP-N-acetyl-D-glucosamine [extraorganism] <-> UDP-N-acetyl-D-glucosamine [periplasm]

206. UDP-N-acetyl-D-galactosamine transport via diffusion (extracellular to periplasm) (UDPACGALtex)
   UDP-N-acetyl-D-galactosamine [extraorganism] <-> UDP-N-acetyl-D-galactosamine [periplasm]

207. UDPgalactose transport via diffusion (extracellular to periplasm) (UDPGALtex)
   UDPgalactose [extraorganism] <-> UDPgalactose [periplasm]

208. UDP-D-glucuronate transport via diffusion (extracellular to periplasm) (UDPGLCURtex)
   UDP-D-glucuronate [extraorganism] <-> UDP-D-glucuronate [periplasm]

209. UDPglucose transport via diffusion (extracellular to periplasm) (UDPGtex)
   UDPglucose [extraorganism] <-> UDPglucose [periplasm]

210. UMP transport via diffusion (extracellular to periplasm) (UMPtex)
   UMP C9H11N2O9P [extraorganism] <-> UMP C9H11N2O9P [periplasm]

211. Urea transport via diffusion (extracellular to periplasm) (UREAtex)
   Urea CH4N2O [extraorganism] <-> Urea CH4N2O [periplasm]

212. L-valine transport via diffusion (extracellular to periplasm) (VALtex)
   val-L [extraorganism] <-> val-L [periplasm]

213. Xanthine transport via diffusion (extracellular to periplasm) (XANtex)
   Xanthine [extraorganism] <-> Xanthine [periplasm]

214. XMP transport via diffusion (extracellular to periplasm) (XMPtex)
   Xanthosine 5'-phosphate [extraorganism] <-> Xanthosine 5'-phosphate [periplasm]

215. Xanthosine transport via diffusion (extracellular to periplasm) (XTSNtex)
   Xanthosine [extraorganism] <-> Xanthosine [periplasm]

216. D-xylose transport via diffusion (extracellular to periplasm) (XYLtex)
   xyl-D [extraorganism] <-> xyl-D [periplasm]

217. Zinc (Zn+2) transport via diffusion (extracellular to periplasm) (Zn2tex)
   Zinc [extraorganism] <-> Zinc [periplasm]